One subsystem of EMBL GEMs Treponema medium ATCC 700293, a genome-scale metabolic model of Treponema medium ATCC 700293: 9 reactions and 7 genes.
The model file names no subsystems; reactions are grouped by the subsystem or pathway that their identifiers have in BiGG, VMH, KEGG or MetaCyc, so a group may be only a fragment of its pathway.

reaction | equation | compartment | EC | gene rule | PMID
6-phosphogluconate dehydratase | 6-Phospho-D-gluconate → 2-Dehydro-3-deoxy-D-gluconate 6-phosphate + H2O | cytosol | 4.2.1.12 | - | -
2-dehydro-3-deoxy-phosphogluconate aldolase | 2-Dehydro-3-deoxy-D-gluconate 6-phosphate → Glyceraldehyde 3-phosphate + Pyruvate | cytosol | 4.1.2.55 | WP_016670495.1 | -
Transketolase | Alpha-D-Ribose 5-phosphate + D-Xylulose 5-phosphate ⇌ Glyceraldehyde 3-phosphate + Sedoheptulose 7-phosphate | cytosol | 2.2.1.1 | WP_016523838.1 | -
Transketolase | D-Erythrose 4-phosphate + D-Xylulose 5-phosphate ⇌ D-Fructose 6-phosphate + Glyceraldehyde 3-phosphate | cytosol | 2.2.1.1 | WP_016523838.1 | -
Phosphofructokinase (s7p) | ATP + Sedoheptulose 7-phosphate → ADP + H+ + Sedoheptulose 1,7-bisphosphate | cytosol | 2.7.1.11 | WP_016670462.1 | -
Sedoheptulose 1,7-bisphosphate D-glyceraldehyde-3-phosphate-lyase | Sedoheptulose 1,7-bisphosphate ⇌ Dihydroxyacetone phosphate + D-Erythrose 4-phosphate | cytosol | 4.1.2.13 | WP_016524298.1 | -
Glucose 6 phosphate isomerase | D-Glucose 6-phosphate ⇌ Beta D glucose 6 phosphate | cytosol | 5.3.1.9 | WP_016523542.1 | -
Ribose-5-phosphate isomerase | Alpha-D-Ribose 5-phosphate ⇌ D-Ribulose 5-phosphate | cytosol | 5.3.1.6 | WP_016523270.1 | -
Ribulose 5-phosphate 3-epimerase | D-Ribulose 5-phosphate ⇌ D-Xylulose 5-phosphate | cytosol | 5.1.3.1 | WP_016523434.1 | -

Subsystem: Pentose phosphate pathway